UDP-N-acetyl-D-galactosamine biosynthesis II in an organism or community that the file does not name
Subsystem of output_pathwaytools_HS (PaulineGHG/aucomana), a genome-scale metabolic model of an organism or community that the file does not name. It holds 4 reactions and 5 genes.

1. glucokinase (GLUCOKIN-RXN)
   D-glucopyranose + ATP => D-glucopyranose 6-phosphate + ADP + H+  (cytosol)
   Genes: EcHS_A2525

2. glucose-6-phosphate isomerase (PGLUCISOM-RXN)
   D-glucopyranose 6-phosphate <=> β-D-fructofuranose 6-phosphate  (cytosol)
   Genes: EcHS_A4264

3. glucosamine-6-phosphate isomerase (GLUCOSAMINE-6-P-DEAMIN-RXN)
   α-D-glucosamine 6-phosphate + H2O <=> β-D-fructofuranose 6-phosphate + ammonium  (cytosol)
   Genes: (EcHS_A0722) or (EcHS_A3932)

4. UDP-N-acetylglucosamine diphosphorylase/glucosamine-1-phosphate N-acetyltransferase (NAG1P-URIDYLTRANS-RXN)
   UTP + H+ + N-acetyl-α-D-glucosamine 1-phosphate => UDP-N-acetyl-α-D-glucosamine + diphosphate  (cytosol)
   Genes: EcHS_A3945